caffeine degradation III (bacteria, via demethylation) in Diaphorobacter nitroreducens
Subsystem of Diaphorobacter-nitroreducens (paromita98/RECONSTRUCTION-OF-GENOME-SCALE-METABOLIC-MODEL), a genome-scale metabolic model of Diaphorobacter nitroreducens. It holds 8 reactions and 2 genes.

1. Hypoxanthine:oxygen oxidoreductase (rxn01298_c0), EC 1.17.3.2, 1.1.3.22
   H2O + O2 + HYXN → H2O2 + XAN  (cytosol)
   Genes: NZ_CP016278_1_332837_330546 and NZ_CP016278_1_334453_333005

2. Xanthine:oxygen oxidoreductase (rxn01524_c0), EC 1.17.3.2, 1.1.3.22
   H2O + O2 + XAN → H2O2 + Urate  (cytosol)
   Genes: NZ_CP016278_1_332837_330546 and NZ_CP016278_1_334453_333005

3. 1-methylxanthine:oxygen oxidoreductase (rxn07732_c0), EC 1.17.3.2, 1.1.3.22
   H2O + O2 + 1-Methylxanthine → H2O2 + 1-Methyluric acid  (cytosol)
   Genes: NZ_CP016278_1_332837_330546 and NZ_CP016278_1_334453_333005

4. 1,7-dimethylxanthine:oxygen oxidoreductase (rxn07767_c0), EC 1.17.3.2, 1.1.3.22
   H2O + O2 + Paraxanthine → H2O2 + 1,7-Dimethyluric acid  (cytosol)
   Genes: NZ_CP016278_1_332837_330546 and NZ_CP016278_1_334453_333005

5. 3,7-dimethylxanthine:oxygen oxidoreductase (rxn07768_c0), EC 1.17.3.2, 1.1.3.22
   H2O + O2 + Theobromine → H2O2 + 3,7-Dimethyluric acid  (cytosol)
   Genes: NZ_CP016278_1_332837_330546 and NZ_CP016278_1_334453_333005

6. 7-methylxanthine:oxygen oxidoreductase (rxn07769_c0), EC 1.17.3.2, 1.1.3.22
   H2O + O2 + 7-Methylxanthine → H2O2 + 7-Methyluric acid  (cytosol)
   Genes: NZ_CP016278_1_332837_330546 and NZ_CP016278_1_334453_333005

7. 6-mercaptopurin:oxygen oxidoreductase (rxn11763_c0), EC 1.17.3.2, 1.1.3.22
   2 H2O + 2 O2 + Mercaptopurine → 2 H2O2 + 6-Thiourate  (cytosol)
   Genes: NZ_CP016278_1_332837_330546 and NZ_CP016278_1_334453_333005

8. 4-imidazolone-5-propanoate:oxygen oxidoreductase (rxn14394_c0), EC 1.17.3.2, 1.1.3.22
   H2O + H+ + O2 + 4-Imidazolone-5-propanoate → H2O2 + Hydantoin-propionate  (cytosol)
   Genes: NZ_CP016278_1_332837_330546 and NZ_CP016278_1_334453_333005

Genes: NZ_CP016278_1_332837_330546, NZ_CP016278_1_334453_333005